protein (tomstoten/bionetwork_project): Drug metabolism - other enzymes
Organism: an organism or community that the file does not name
5 reactions and 4 genes.
The model file names no subsystems; reactions are grouped by the subsystem or pathway that their identifiers have in BiGG, VMH, KEGG or MetaCyc, so a group may be only a fragment of its pathway.
Identifiers like mpe:MYPE1050 are KEGG genes, often of other species, which seem to stand in for this genome's matching genes.

- 5-FU + 5-Deoxyribose-1-phosphate -> Doxifluridine + Phosphate in the cytosol. 5'-deoxy-5-fluorouridine:phosphate deoxy-alpha-D-ribosyltransferase (EC 2.4.2.4), encoded by mpe:MYPE1050.
- deoxyribose-1-phosphate + 5-FU -> Floxuridine + Phosphate in the cytosol. 5-fluorodeoxyuridine:phosphate deoxy-alpha-D-ribosyltransferase (EC 2.4.2.4), encoded by mpe:MYPE1050.
- Floxuridine + ATP <-> 5-Fluorodeoxyuridine monophosphate + ADP + H+ in the cytosol. ATP:5-fluorodeoxyuridine 5'-phosphotransferase (EC 2.7.1.21), encoded by mha:HF1_15280.
- 6-Thioinosine 5'-monophosphate + H2O + NAD <-> 6-Thioxanthine 5'-monophosphate + NADH + H+ in the cytosol. 6-thioinosine 5'-monophosphate:NAD+ oxidoreductase (EC 1.1.1.205), encoded by mov:OVS_03155.
- 6-Thioxanthine 5'-monophosphate + H2O + ATP + L-Glutamine <-> 6-Thioguanosine monophosphate + PPi + AMP + L-Glutamate + 3 H+ in the cytosol. 6-Thioxanthine 5'-Monophosphate:L-Glutamine Amido-Ligase (Amp-Forming) (EC 6.3.5.2), encoded by mha:HF1_00500.

Genes: mha:HF1_15280, mpe:MYPE1050, mha:HF1_00500, mov:OVS_03155